NONOXIPENT-PWY, PENTOSE-P-PWY, PWY-1861 in Bacillus subtilis subsp. subtilis str. 168
Subsystem of Generated from BioCyc Pathway/Genome Database (Guilouf/Stage_IRISA), a genome-scale metabolic model of Bacillus subtilis subsp. subtilis str. 168. It holds 5 reactions and 4 genes.

1. Sedoheptulose-7-phosphate:D-glyceraldehyde-3-phosphate, EC 2.2.1.2
   D-glyceraldehyde 3-phosphate + D-sedoheptulose 7-phosphate <=> beta-D-fructofuranose 6-phosphate + D-erythrose 4-phosphate  (CCO-CYTOSOL)
   Genes: tal [BSU37110]

2. 2TRANSKETO-RXN, EC 2.2.1.1
   D-erythrose 4-phosphate + D-xylulose 5-phosphate <=> beta-D-fructofuranose 6-phosphate + D-glyceraldehyde 3-phosphate  (CCO-CYTOSOL)
   Genes: tktA [BSU17890]

3. 1TRANSKETO-RXN, EC 2.2.1.1
   D-sedoheptulose 7-phosphate + D-glyceraldehyde 3-phosphate <=> D-ribose 5-phosphate + D-xylulose 5-phosphate  (CCO-CYTOSOL)
   Genes: tktA [BSU17890]

4. D-Ribose-5-phosphate ketol-isomerase, EC 5.3.1.6
   D-ribose 5-phosphate <=> D-ribulose 5-phosphate  (CCO-CYTOSOL)
   Genes: rpiB [BSU36920]

5. D-Ribulose-5-phosphate 3-epimerase, EC 5.1.3.1
   D-ribulose 5-phosphate <=> D-xylulose 5-phosphate  (CCO-CYTOSOL)
   Genes: rpe [BSU15790]

Genes: tal, rpe, rpiB, tktA